Metabolic pathways - Bacteroides xylanisolvens (part 3 of 6)
KEGG pathway bxy01100
Organism: Bacteroides xylanisolvens (Prokaryotes > Bacteria > Bacteroidota > Bacteroides)
Genes are placed on KEGG's reference pathway by orthology. The organism may not use every step.

Pimeloyl-ACP biosynthesis, BioC-BioH pathway, malonyl-ACP => pimeloyl-ACP (module M00572, partly present):
Step 7: 3-Ketopimeloyl-[acp] methyl ester <=> 3-Hydroxypimeloyl-[acp] methyl ester. 3-Ketopimeloyl-[acp] methyl ester + NADPH + H+ <=> 3-Hydroxypimeloyl-[acp] methyl ester + NADP+ (R10120, EC 1.1.1.100). Catalysed by 3-oxoacyl-[acyl-carrier protein] reductase: BXY_48340.
Step 8: 3-Hydroxypimeloyl-[acp] methyl ester <=> Enoylpimeloyl-[acp] methyl ester. Reaction R10121. No gene is listed for this step.
Step 9: Enoylpimeloyl-[acp] methyl ester <=> Pimeloyl-[acyl-carrier protein] methyl ester. Enoylpimeloyl-[acp] methyl ester + NADPH + H+ <=> Pimeloyl-[acyl-carrier protein] methyl ester + NADP+ (R10122, EC 1.3.1.10). Catalysed by enoyl-[acyl-carrier protein] reductase I: BXY_32950.
Step 10: Pimeloyl-[acyl-carrier protein] methyl ester <=> Pimeloyl-[acyl-carrier protein]. Pimeloyl-[acyl-carrier protein] methyl ester + H2O <=> Pimeloyl-[acyl-carrier protein] + Methanol (R09725, EC 3.1.1.85). Catalysed by pimeloyl-[acyl-carrier protein] methyl ester esterase: BXY_44470.

Lysine biosynthesis, DAP aminotransferase pathway, aspartate => lysine (module M00527, partly present):
Step 1: L-Aspartate <=> 4-Phospho-L-aspartate. ATP + L-Aspartate <=> ADP + 4-Phospho-L-aspartate (R00480, EC 2.7.2.4). Catalysed by aspartate kinase: BXY_17410, BXY_43490; bifunctional aspartokinase / homoserine dehydrogenase 1: BXY_09910.
Step 2: 4-Phospho-L-aspartate <=> L-Aspartate 4-semialdehyde. L-Aspartate 4-semialdehyde + Orthophosphate + NADP+ <=> 4-Phospho-L-aspartate + NADPH + H+ (R02291, EC 1.2.1.11). Catalysed by aspartate-semialdehyde dehydrogenase: BXY_29550.
Step 3: L-Aspartate 4-semialdehyde <=> (2S,4S)-4-Hydroxy-2,3,4,5-tetrahydrodipicolinate. L-Aspartate 4-semialdehyde + Pyruvate <=> (2S,4S)-4-Hydroxy-2,3,4,5-tetrahydrodipicolinate + H2O (R10147, EC 4.3.3.7). Catalysed by 4-hydroxy-tetrahydrodipicolinate synthase: BXY_04730.
Step 4: (2S,4S)-4-Hydroxy-2,3,4,5-tetrahydrodipicolinate <=> 2,3,4,5-Tetrahydrodipicolinate. 2,3,4,5-Tetrahydrodipicolinate + NAD+ + H2O <=> (2S,4S)-4-Hydroxy-2,3,4,5-tetrahydrodipicolinate + NADH + H+ (R04198, EC 1.17.1.8). Catalysed by 4-hydroxy-tetrahydrodipicolinate reductase: BXY_25810. Alternatively: 2,3,4,5-Tetrahydrodipicolinate + NADP+ + H2O <=> (2S,4S)-4-Hydroxy-2,3,4,5-tetrahydrodipicolinate + NADPH + H+ (R04199, EC 1.17.1.8). Catalysed by 4-hydroxy-tetrahydrodipicolinate reductase: BXY_25810.
Step 5: 2,3,4,5-Tetrahydrodipicolinate <=> LL-2,6-Diaminoheptanedioate. LL-2,6-Diaminoheptanedioate + 2-Oxoglutarate <=> 2,3,4,5-Tetrahydrodipicolinate + L-Glutamate + H2O (R07613, EC 2.6.1.83). Catalysed by LL-diaminopimelate aminotransferase: BXY_01110, BXY_30460.
Step 6: LL-2,6-Diaminoheptanedioate <=> meso-2,6-Diaminoheptanedioate (R02735, EC 5.1.1.7). Catalysed by diaminopimelate epimerase: BXY_01120.
Step 7: meso-2,6-Diaminoheptanedioate <=> L-Lysine. Reaction R00451. No gene is listed for this step.

Riboflavin biosynthesis, plants and bacteria, GTP => riboflavin/FMN/FAD (module M00125, partly present):
Step 1: GTP <=> 2,5-Diamino-6-(5-phospho-D-ribosylamino)pyrimidin-4(3H)-one. GTP + 4 H2O <=> Formate + 2,5-Diamino-6-(5-phospho-D-ribosylamino)pyrimidin-4(3H)-one + 2 Orthophosphate (R00425, EC 3.5.4.25). Catalysed by 3,4-dihydroxy 2-butanone 4-phosphate synthase / GTP cyclohydrolase II: BXY_09780.
Step 2: 2,5-Diamino-6-(5-phospho-D-ribosylamino)pyrimidin-4(3H)-one <=> 5-Amino-6-(5'-phosphoribosylamino)uracil. 2,5-Diamino-6-(5-phospho-D-ribosylamino)pyrimidin-4(3H)-one + H2O <=> 5-Amino-6-(5'-phosphoribosylamino)uracil + Ammonia (R03459, EC 3.5.4.26). Catalysed by diaminohydroxyphosphoribosylaminopyrimidine deaminase / 5-amino-6-(5-phosphoribosylamino)uracil reductase: BXY_47890.
Step 3: 5-Amino-6-(5'-phosphoribosylamino)uracil <=> 5-Amino-6-(5'-phospho-D-ribitylamino)uracil. 5-Amino-6-(5'-phospho-D-ribitylamino)uracil + NADP+ <=> 5-Amino-6-(5'-phosphoribosylamino)uracil + NADPH + H+ (R03458, EC 1.1.1.193). Catalysed by diaminohydroxyphosphoribosylaminopyrimidine deaminase / 5-amino-6-(5-phosphoribosylamino)uracil reductase: BXY_47890.
Step 4: 5-Amino-6-(5'-phospho-D-ribitylamino)uracil <=> 5-Amino-6-(1-D-ribitylamino)uracil. 5-Amino-6-(5'-phospho-D-ribitylamino)uracil + H2O <=> 5-Amino-6-(1-D-ribitylamino)uracil + Orthophosphate (R07280, EC 3.1.3.104). Catalysed by 5-amino-6-(5-phospho-D-ribitylamino)uracil phosphatase: BXY_04220.
Step 5: New starting compound: D-Ribulose 5-phosphate <=> L-3,4-Dihydroxybutan-2-one 4-phosphate. D-Ribulose 5-phosphate <=> L-3,4-Dihydroxybutan-2-one 4-phosphate + Formate (R07281, EC 4.1.99.12). Catalysed by 3,4-dihydroxy 2-butanone 4-phosphate synthase / GTP cyclohydrolase II: BXY_09780.
Step 6: 5-Amino-6-(1-D-ribitylamino)uracil + L-3,4-Dihydroxybutan-2-one 4-phosphate <=> 6,7-Dimethyl-8-(D-ribityl)lumazine. 5-Amino-6-(1-D-ribitylamino)uracil + L-3,4-Dihydroxybutan-2-one 4-phosphate <=> 6,7-Dimethyl-8-(D-ribityl)lumazine + 2 H2O + Orthophosphate (R04457, EC 2.5.1.78). Catalysed by 6,7-dimethyl-8-ribityllumazine synthase: BXY_33370.
Step 7: 6,7-Dimethyl-8-(D-ribityl)lumazine <=> Riboflavin. 2 6,7-Dimethyl-8-(D-ribityl)lumazine <=> Riboflavin + 5-Amino-6-(1-D-ribitylamino)uracil (R00066, EC 2.5.1.9). Catalysed by riboflavin synthase: BXY_42870.
Step 8: Riboflavin <=> FMN. Reaction R00549. No gene is listed for this step.
Step 9: FMN <=> FAD. Reaction R00161. No gene is listed for this step.

Menaquinone biosynthesis, chorismate (+ polyprenyl-PP) => menaquinol (module M00116, partly present):
Step 1: Chorismate <=> Isochorismate (R01717, EC 5.4.4.2). Catalysed by isochorismate synthase: BXY_40120.
Step 2: Isochorismate <=> 2-Succinyl-5-enolpyruvyl-6-hydroxy-3-cyclohexene-1-carboxylate. Isochorismate + 2-Oxoglutarate <=> 2-Succinyl-5-enolpyruvyl-6-hydroxy-3-cyclohexene-1-carboxylate + CO2 (R08165, EC 2.2.1.9). Catalysed by 2-succinyl-5-enolpyruvyl-6-hydroxy-3-cyclohexene-1-carboxylate synthase: BXY_01590, BXY_40130, BXY_43220.
Step 3: 2-Succinyl-5-enolpyruvyl-6-hydroxy-3-cyclohexene-1-carboxylate <=> (1R,6R)-6-Hydroxy-2-succinylcyclohexa-2,4-diene-1-carboxylate. Reaction R08166. No gene is listed for this step.
Step 4: (1R,6R)-6-Hydroxy-2-succinylcyclohexa-2,4-diene-1-carboxylate <=> 2-Succinylbenzoate. 2-Succinylbenzoate + H2O <=> (1R,6R)-6-Hydroxy-2-succinylcyclohexa-2,4-diene-1-carboxylate (R04031, EC 4.2.1.113). Catalysed by o-succinylbenzoate synthase: BXY_40150.
Step 5: 2-Succinylbenzoate <=> 2-Succinylbenzoyl-CoA. ATP + 2-Succinylbenzoate + CoA <=> AMP + Diphosphate + 2-Succinylbenzoyl-CoA (R04030, EC 6.2.1.26). Catalysed by o-succinylbenzoate---CoA ligase: BXY_40160.
Step 6: 2-Succinylbenzoyl-CoA <=> 1,4-Dihydroxy-2-naphthoyl-CoA. 2-Succinylbenzoyl-CoA <=> 1,4-Dihydroxy-2-naphthoyl-CoA + H2O (R07263, EC 4.1.3.36). Catalysed by naphthoate synthase: BXY_40140.
Step 7: 1,4-Dihydroxy-2-naphthoyl-CoA <=> 1,4-Dihydroxy-2-naphthoate. Reaction R07262. No gene is listed for this step.
Step 8: 1,4-Dihydroxy-2-naphthoate + all-trans-Polyprenyl diphosphate <=> Demethylmenaquinol. all-trans-Polyprenyl diphosphate + 1,4-Dihydroxy-2-naphthoate <=> Demethylmenaquinol + Diphosphate + CO2 (R10757, EC 2.5.1.74). Catalysed by 1,4-dihydroxy-2-naphthoate polyprenyltransferase: BXY_13570.
Step 9: Demethylmenaquinol <=> Menaquinol. Demethylmenaquinol + S-Adenosyl-L-methionine <=> Menaquinol + S-Adenosyl-L-homocysteine (R09736, EC 2.1.1.163). Catalysed by demethylmenaquinone methyltransferase / 2-methoxy-6-polyprenyl-1,4-benzoquinol methylase: BXY_33200.

Methionine biosynthesis, aspartate => homoserine => methionine (module M00017, partly present):
Step 1: L-Aspartate <=> 4-Phospho-L-aspartate. Reaction R00480 (BXY_17410, BXY_43490, BXY_09910), as in step 1 of module M00527.
Step 2: 4-Phospho-L-aspartate <=> L-Aspartate 4-semialdehyde. Reaction R02291 (BXY_29550), as in step 2 of module M00527.
Step 3: L-Aspartate 4-semialdehyde <=> L-Homoserine. L-Homoserine + NAD+ <=> L-Aspartate 4-semialdehyde + NADH + H+ (R01773, EC 1.1.1.3). Catalysed by bifunctional aspartokinase / homoserine dehydrogenase 1: BXY_09910. Alternatively: L-Homoserine + NADP+ <=> L-Aspartate 4-semialdehyde + NADPH + H+ (R01775, EC 1.1.1.3). Catalysed by bifunctional aspartokinase / homoserine dehydrogenase 1: BXY_09910.
Step 4: L-Homoserine <=> O-Succinyl-L-homoserine. Succinyl-CoA + L-Homoserine <=> CoA + O-Succinyl-L-homoserine (R01777, EC 2.3.1.46). Catalysed by homoserine O-succinyltransferase/O-acetyltransferase: BXY_09810.
Step 5: O-Succinyl-L-homoserine <=> L-Cystathionine. Reaction R03260. No gene is listed for this step.
Step 6: From the product of step 3: L-Homoserine <=> O-Phospho-L-homoserine. Reaction R01771. No gene is listed for this step.
Step 7: O-Phospho-L-homoserine <=> L-Cystathionine. Reaction R13363. No gene is listed for this step.
Step 8: L-Cystathionine <=> L-Homocysteine. L-Cystathionine + H2O <=> L-Homocysteine + Ammonia + Pyruvate (R01286, EC 4.4.1.13). Catalysed by cysteine-S-conjugate beta-lyase: BXY_32110, BXY_43750.
Step 9: L-Homocysteine <=> L-Methionine. 5-Methyltetrahydrofolate + L-Homocysteine <=> Tetrahydrofolate + L-Methionine (R00946, EC 2.1.1.13). Catalysed by 5-methyltetrahydrofolate--homocysteine methyltransferase: BXY_41870.

C5 isoprenoid biosynthesis, non-mevalonate pathway (module M00096, partly present):
Step 1: D-Glyceraldehyde 3-phosphate + Pyruvate <=> 1-Deoxy-D-xylulose 5-phosphate. Pyruvate + D-Glyceraldehyde 3-phosphate <=> 1-Deoxy-D-xylulose 5-phosphate + CO2 (R05636, EC 2.2.1.7). Catalysed by 1-deoxy-D-xylulose-5-phosphate synthase: BXY_31820, BXY_43790.
Step 2: 1-Deoxy-D-xylulose 5-phosphate <=> 2-C-Methyl-D-erythritol 4-phosphate. 2-C-Methyl-D-erythritol 4-phosphate + NADP+ <=> 1-Deoxy-D-xylulose 5-phosphate + NADPH + H+ (R05688, EC 1.1.1.267). Catalysed by 1-deoxy-D-xylulose-5-phosphate reductoisomerase: BXY_13450.
Step 3: 2-C-Methyl-D-erythritol 4-phosphate <=> 4-(Cytidine 5'-diphospho)-2-C-methyl-D-erythritol. Reaction R05633. No gene is listed for this step.
Step 4: 4-(Cytidine 5'-diphospho)-2-C-methyl-D-erythritol <=> 2-Phospho-4-(cytidine 5'-diphospho)-2-C-methyl-D-erythritol. 4-(Cytidine 5'-diphospho)-2-C-methyl-D-erythritol + ATP <=> 2-Phospho-4-(cytidine 5'-diphospho)-2-C-methyl-D-erythritol + ADP (R05634, EC 2.7.1.148). Catalysed by 4-diphosphocytidyl-2-C-methyl-D-erythritol kinase: BXY_01950.
Step 5: 2-Phospho-4-(cytidine 5'-diphospho)-2-C-methyl-D-erythritol <=> 2-C-Methyl-D-erythritol 2,4-cyclodiphosphate. 2-Phospho-4-(cytidine 5'-diphospho)-2-C-methyl-D-erythritol <=> 2-C-Methyl-D-erythritol 2,4-cyclodiphosphate + CMP (R05637, EC 4.6.1.12). Catalysed by 2-C-methyl-D-erythritol 2,4-cyclodiphosphate synthase: BXY_29990.
Step 6: 2-C-Methyl-D-erythritol 2,4-cyclodiphosphate <=> 1-Hydroxy-2-methyl-2-butenyl 4-diphosphate. 2-C-Methyl-D-erythritol 2,4-cyclodiphosphate + 2 Reduced ferredoxin <=> 1-Hydroxy-2-methyl-2-butenyl 4-diphosphate + H2O + 2 Oxidized ferredoxin (R08689, EC 1.17.7.1). Catalysed by (E)-4-hydroxy-3-methylbut-2-enyl-diphosphate synthase: BXY_17050. Alternatively: 1-Hydroxy-2-methyl-2-butenyl 4-diphosphate + H2O + Oxidized flavodoxin <=> 2-C-Methyl-D-erythritol 2,4-cyclodiphosphate + Reduced flavodoxin (R10859, EC 1.17.7.3). Catalysed by (E)-4-hydroxy-3-methylbut-2-enyl-diphosphate synthase: BXY_17050.
Step 7: 1-Hydroxy-2-methyl-2-butenyl 4-diphosphate <=> Isopentenyl diphosphate. 1-Hydroxy-2-methyl-2-butenyl 4-diphosphate + 2 Reduced ferredoxin + 2 H+ <=> Isopentenyl diphosphate + 2 Oxidized ferredoxin + H2O (R05884, EC 1.17.7.4). Catalysed by 4-hydroxy-3-methylbut-2-en-1-yl diphosphate reductase: BXY_12420.
Step 8: Isopentenyl diphosphate <=> Dimethylallyl diphosphate. Reaction R01123. No gene is listed for this step.

Thiamine biosynthesis, prokaryotes, AIR (+ DXP/tyrosine) => TMP/TPP (module M00127, partly present):
Step 1: Sulfur-carrier protein <=> Adenylyl-[sulfur-carrier protein]. Reaction R07459. No gene is listed for this step.
Step 2: Adenylyl-[sulfur-carrier protein] <=> Thiocarboxy-[sulfur-carrier protein]. Reaction R07461. No gene is listed for this step.
Step 3: New starting compound: L-Tyrosine <=> Iminoglycine. L-Tyrosine + S-Adenosyl-L-methionine + Reduced acceptor <=> Iminoglycine + 4-Cresol + 5'-Deoxyadenosine + L-Methionine + Acceptor (R10246, EC 4.1.99.19). Catalysed by 2-iminoacetate synthase: BXY_02190, BXY_14840.
Step 4: 1-Deoxy-D-xylulose 5-phosphate + Iminoglycine + Thiocarboxy-[sulfur-carrier protein] <=> 2-[(2R,5Z)-2-Carboxy-4-methylthiazol-5(2H)-ylidene]ethyl phosphate. 1-Deoxy-D-xylulose 5-phosphate + Iminoglycine + Thiocarboxy-[sulfur-carrier protein] <=> 2-[(2R,5Z)-2-Carboxy-4-methylthiazol-5(2H)-ylidene]ethyl phosphate + Sulfur-carrier protein + 2 H2O (R10247, EC 2.8.1.10). Catalysed by thiazole synthase: BXY_02210.
Step 5: 2-[(2R,5Z)-2-Carboxy-4-methylthiazol-5(2H)-ylidene]ethyl phosphate <=> 2-(2-Carboxy-4-methylthiazol-5-yl)ethyl phosphate. Reaction R09977. No gene is listed for this step.
Step 6: New starting compound: Aminoimidazole ribotide <=> 4-Amino-2-methyl-5-(phosphooxymethyl)pyrimidine. Aminoimidazole ribotide + S-Adenosyl-L-methionine <=> 4-Amino-2-methyl-5-(phosphooxymethyl)pyrimidine + 5'-Deoxyadenosine + L-Methionine + Formate + CO (R03472, EC 4.1.99.17). Catalysed by phosphomethylpyrimidine synthase: BXY_02200.
Step 7: 4-Amino-2-methyl-5-(phosphooxymethyl)pyrimidine <=> 4-Amino-5-hydroxymethyl-2-methylpyrimidine diphosphate. ATP + 4-Amino-2-methyl-5-(phosphooxymethyl)pyrimidine <=> ADP + 4-Amino-5-hydroxymethyl-2-methylpyrimidine diphosphate (R04509, EC 2.7.4.7). Catalysed by hydroxymethylpyrimidine/phosphomethylpyrimidine kinase: BXY_06090.
Step 8: 4-Amino-5-hydroxymethyl-2-methylpyrimidine diphosphate + 2-(2-Carboxy-4-methylthiazol-5-yl)ethyl phosphate <=> Thiamin monophosphate. 4-Amino-5-hydroxymethyl-2-methylpyrimidine diphosphate + 2-(2-Carboxy-4-methylthiazol-5-yl)ethyl phosphate <=> Thiamin monophosphate + Diphosphate + CO2 (R10712, EC 2.5.1.3). Catalysed by thiamine-phosphate pyrophosphorylase: BXY_02170, BXY_02220.
Step 9: Thiamin monophosphate <=> Thiamin diphosphate. ATP + Thiamin monophosphate <=> ADP + Thiamin diphosphate (R00617, EC 2.7.4.16). Catalysed by thiamine-monophosphate kinase: BXY_17740.

De novo pyrimidine biosynthesis, glutamine (+ PRPP) => UMP (module M00051, partly present):
Step 1: L-Glutamine <=> Carbamoyl phosphate. 2 ATP + L-Glutamine + HCO3- + H2O <=> 2 ADP + Orthophosphate + L-Glutamate + Carbamoyl phosphate (R00575, EC 6.3.5.5). Catalysed by carbamoyl-phosphate synthase large subunit: BXY_01210, BXY_47490; carbamoyl-phosphate synthase small subunit: BXY_01200.
Step 2: Carbamoyl phosphate <=> N-Carbamoyl-L-aspartate. Carbamoyl phosphate + L-Aspartate <=> Orthophosphate + N-Carbamoyl-L-aspartate (R01397, EC 2.1.3.2). Catalysed by aspartate carbamoyltransferase catalytic subunit: BXY_02940; aspartate carbamoyltransferase regulatory subunit: BXY_02930.
Step 3: N-Carbamoyl-L-aspartate <=> (S)-Dihydroorotate. Reaction R01993. No gene is listed for this step.
Step 4: (S)-Dihydroorotate <=> Orotate. (S)-Dihydroorotate + Fumarate <=> Orotate + Succinate (R01867, EC 1.3.98.1). Catalysed by dihydroorotate dehydrogenase (fumarate): BXY_43000. Alternatively: (S)-Dihydroorotate + NAD+ <=> Orotate + H+ + NADH (R01869, EC 1.3.1.14). Catalysed by dihydroorotate dehydrogenase (NAD+) catalytic subunit: BXY_04760.
Step 5: Orotate + 5-Phospho-alpha-D-ribose 1-diphosphate <=> Orotidine 5'-phosphate. Orotidine 5'-phosphate + Diphosphate <=> Orotate + 5-Phospho-alpha-D-ribose 1-diphosphate (R01870, EC 2.4.2.10). Catalysed by orotate phosphoribosyltransferase: BXY_47920.
Step 6: Orotidine 5'-phosphate <=> UMP. Orotidine 5'-phosphate <=> UMP + CO2 (R00965, EC 4.1.1.23). Catalysed by orotidine-5'-phosphate decarboxylase: BXY_33100.

Shikimate pathway, phosphoenolpyruvate + erythrose-4P => chorismate (module M00022, partly present):
Step 1: Phosphoenolpyruvate + D-Erythrose 4-phosphate <=> 2-Dehydro-3-deoxy-D-arabino-heptonate 7-phosphate. Reaction R01826. No gene is listed for this step.
Step 2: 2-Dehydro-3-deoxy-D-arabino-heptonate 7-phosphate <=> 3-Dehydroquinate. 2-Dehydro-3-deoxy-D-arabino-heptonate 7-phosphate <=> 3-Dehydroquinate + Orthophosphate (R03083, EC 4.2.3.4). Catalysed by 3-dehydroquinate synthase: BXY_30950.
Step 3: 3-Dehydroquinate <=> 3-Dehydroshikimate. 3-Dehydroquinate <=> 3-Dehydroshikimate + H2O (R03084, EC 4.2.1.10). Catalysed by 3-dehydroquinate dehydratase II: BXY_20220.
Step 4: 3-Dehydroshikimate <=> Shikimate. Reaction R02413. No gene is listed for this step.
Step 5: Shikimate <=> Shikimate 3-phosphate. ATP + Shikimate <=> ADP + Shikimate 3-phosphate (R02412, EC 2.7.1.71). Catalysed by shikimate kinase: BXY_27000.
Step 6: Shikimate 3-phosphate <=> 5-O-(1-Carboxyvinyl)-3-phosphoshikimate. Phosphoenolpyruvate + Shikimate 3-phosphate <=> Orthophosphate + 5-O-(1-Carboxyvinyl)-3-phosphoshikimate (R03460, EC 2.5.1.19). Catalysed by 3-phosphoshikimate 1-carboxyvinyltransferase: BXY_10990.
Step 7: 5-O-(1-Carboxyvinyl)-3-phosphoshikimate <=> Chorismate. 5-O-(1-Carboxyvinyl)-3-phosphoshikimate <=> Chorismate + Orthophosphate (R01714, EC 4.2.3.5). Catalysed by chorismate synthase: BXY_12180.

Arginine biosynthesis, glutamate => acetylcitrulline => arginine (module M00845, partly present):
Step 1: L-Glutamate <=> N-Acetyl-L-glutamate. Reaction R00259. No gene is listed for this step.
Step 2: N-Acetyl-L-glutamate <=> N-Acetyl-L-glutamate 5-phosphate. Reaction R02649. No gene is listed for this step.
Step 3: N-Acetyl-L-glutamate 5-phosphate <=> N-Acetyl-L-glutamate 5-semialdehyde. N-Acetyl-L-glutamate 5-semialdehyde + Orthophosphate + NADP+ <=> N-Acetyl-L-glutamate 5-phosphate + NADPH + H+ (R03443, EC 1.2.1.38). Catalysed by N-acetyl-gamma-glutamyl-phosphate reductase: BXY_48110.
Step 4: N-Acetyl-L-glutamate 5-semialdehyde <=> N-Acetylornithine. N-Acetylornithine + 2-Oxoglutarate <=> N-Acetyl-L-glutamate 5-semialdehyde + L-Glutamate (R02283, EC 2.6.1.11). Catalysed by acetylornithine/N-succinyldiaminopimelate aminotransferase: BXY_48090.
Step 5: N-Acetylornithine + Carbamoyl phosphate <=> N-Acetyl-L-citrulline. Reaction R07245. No gene is listed for this step.
Step 6: N-Acetyl-L-citrulline <=> L-Citrulline. N-Acetyl-L-citrulline + H2O <=> Acetate + L-Citrulline (R09107, EC 3.5.1.16). Catalysed by acetylornithine deacetylase: BXY_28290.
Step 7: L-Citrulline + L-Aspartate <=> N-(L-Arginino)succinate. ATP + L-Citrulline + L-Aspartate <=> AMP + Diphosphate + N-(L-Arginino)succinate (R01954, EC 6.3.4.5). Catalysed by argininosuccinate synthase: BXY_48120.
Step 8: N-(L-Arginino)succinate <=> L-Arginine + Fumarate. N-(L-Arginino)succinate <=> Fumarate + L-Arginine (R01086, EC 4.3.2.1). Catalysed by argininosuccinate lyase: BXY_47940.

Methylcitrate cycle (module M00982, partly present):
Step 1: Oxaloacetate + Propanoyl-CoA <=> 2-Methylcitrate. 2-Methylcitrate + CoA <=> Propanoyl-CoA + Oxaloacetate + H2O (R00931, EC 2.3.3.5). Catalysed by 2-methylcitrate synthase: BXY_12330.
Step 2: 2-Methylcitrate <=> 2-Methyl-trans-aconitate. Reaction R11263. No gene is listed for this step.
Step 3: 2-Methyl-trans-aconitate <=> (Z)-But-2-ene-1,2,3-tricarboxylate. Reaction R11264. No gene is listed for this step.
Step 4: (Z)-But-2-ene-1,2,3-tricarboxylate <=> (2S,3R)-3-Hydroxybutane-1,2,3-tricarboxylate. (2S,3R)-3-Hydroxybutane-1,2,3-tricarboxylate <=> (Z)-But-2-ene-1,2,3-tricarboxylate + H2O (R04425, EC 4.2.1.99). Catalysed by aconitate hydratase A / 2-methylisocitrate dehydratase: BXY_12310.
Step 5: (2S,3R)-3-Hydroxybutane-1,2,3-tricarboxylate <=> Succinate. Reaction R00409. No gene is listed for this step.
Step 6: Succinate <=> Fumarate. Reaction R02164 (BXY_21330, BXY_21340, BXY_21320), as in step 8 of module M00009.
Step 7: Fumarate <=> (S)-Malate. Reaction R01082 (BXY_10510), as in step 9 of module M00009.
Step 8: (S)-Malate <=> Oxaloacetate. Reaction R00342 (BXY_17090, BXY_30180), as in step 10 of module M00009.

Deoxyribonucleotide biosynthesis, ADP/GDP/CDP/UDP => dATP/dGTP/dCTP/dUTP (module M00053, partly present):
Step 1: ADP <=> dADP. Reaction R02017. No gene is listed for this step.
Step 2: dADP <=> dATP. ATP + dADP <=> ADP + dATP (R01137, EC 2.7.4.6). Catalysed by nucleoside-diphosphate kinase: BXY_30360.
Step 3: New starting compound: GDP <=> dGDP. Reaction R02019. No gene is listed for this step.
Step 4: dGDP <=> dGTP. ATP + dGDP <=> ADP + dGTP (R01857, EC 2.7.4.6). Catalysed by nucleoside-diphosphate kinase: BXY_30360.
Step 5: New starting compound: CDP <=> dCDP. Reaction R02024. No gene is listed for this step.
Step 6: dCDP <=> dCTP. ATP + dCDP <=> ADP + dCTP (R02326, EC 2.7.4.6). Catalysed by nucleoside-diphosphate kinase: BXY_30360.
Step 7: New starting compound: UDP <=> dUDP. Reaction R02018. No gene is listed for this step.
Step 8: dUDP <=> dUTP. ATP + dUDP <=> ADP + dUTP (R02331, EC 2.7.4.6). Catalysed by nucleoside-diphosphate kinase: BXY_30360.

Fatty acid biosynthesis, initiation (module M00082, partly present):
Step 1: Acetyl-CoA <=> Malonyl-CoA. ATP + Acetyl-CoA + HCO3- <=> ADP + Orthophosphate + Malonyl-CoA (R00742, EC 6.4.1.2). Catalysed by acetyl-CoA carboxylase, biotin carboxylase subunit: BXY_14040, BXY_44560.
Step 2: Malonyl-CoA <=> Malonyl-[acyl-carrier protein]. Malonyl-CoA + Acyl-carrier protein <=> CoA + Malonyl-[acyl-carrier protein] (R01626, EC 2.3.1.39). Catalysed by [acyl-carrier-protein] S-malonyltransferase: BXY_06100.
Step 3: From the substrate of step 1: Acetyl-CoA <=> Acetyl-[acyl-carrier protein]. Reaction R01624. No gene is listed for this step.
Step 4: Acetyl-[acyl-carrier protein] + Malonyl-[acyl-carrier protein] <=> Acetoacetyl-[acp]. Reaction R04355 (BXY_26570), as in step 1 of module M00083.
* Alternative to steps 3-4: Acetyl-CoA + Malonyl-[acyl-carrier protein] <=> Acetoacetyl-[acp]. Acetyl-CoA + Malonyl-[acyl-carrier protein] <=> Acetoacetyl-[acp] + CoA + CO2 (R10707, EC 2.3.1.180). Catalysed by 3-oxoacyl-[acyl-carrier-protein] synthase III: BXY_06960, BXY_47240.

Semi-phosphorylative Entner-Doudoroff pathway, gluconate => glycerate-3P (module M00308, partly present):
Step 1: D-Gluconic acid <=> 2-Dehydro-3-deoxy-D-gluconate. Reaction R01538. No gene is listed for this step.
Step 2: 2-Dehydro-3-deoxy-D-gluconate <=> 2-Dehydro-3-deoxy-6-phospho-D-gluconate. ATP + 2-Dehydro-3-deoxy-D-gluconate <=> ADP + 2-Dehydro-3-deoxy-6-phospho-D-gluconate (R01541, EC 2.7.1.45). Catalysed by 2-dehydro-3-deoxygluconokinase: BXY_00560.
Step 3: 2-Dehydro-3-deoxy-6-phospho-D-gluconate <=> D-Glyceraldehyde 3-phosphate + Pyruvate (R05605, EC 4.1.2.14). Catalysed by 2-dehydro-3-deoxyphosphogluconate aldolase / (4S)-4-hydroxy-2-oxoglutarate aldolase: BXY_00570.
Step 4: D-Glyceraldehyde 3-phosphate <=> 3-Phospho-D-glyceroyl phosphate. Reaction R01061 (BXY_33470), as in step 6 of module M00001.
Step 5: 3-Phospho-D-glyceroyl phosphate <=> 3-Phospho-D-glycerate. Reaction R01512 (BXY_46720), as in step 7 of module M00001.

Pyrimidine deoxyribonucleotide biosynthesis, UDP => dTTP (module M00938, partly present):
Step 1: UDP <=> dUDP. Reaction R02018. No gene is listed for this step.
Step 2: dUDP <=> dUTP. Reaction R02331 (BXY_30360), as in step 8 of module M00053.
Step 3: dUTP <=> dUMP. dUTP + H2O <=> dUMP + Diphosphate (R02100, EC 3.6.1.23). Catalysed by dUTP diphosphatase: BXY_27920.
Step 4: dUMP <=> dTMP. dUMP + 5,10-Methylenetetrahydrofolate <=> Dihydrofolate + dTMP (R02101, EC 2.1.1.45). Catalysed by thymidylate synthase: BXY_12570.
Step 5: dTMP <=> dTDP. Reaction R02094. No gene is listed for this step.
Step 6: dTDP <=> dTTP. ATP + dTDP <=> ADP + dTTP (R02093, EC 2.7.4.6). Catalysed by nucleoside-diphosphate kinase: BXY_30360.

Adenine ribonucleotide degradation, AMP => Urate (module M00958, partly present):
Step 1: AMP <=> IMP. Reaction R00181. No gene is listed for this step.
Step 2: IMP <=> Inosine. IMP + H2O <=> Inosine + Orthophosphate (R01126, EC 3.1.3.5). Catalysed by 5'-nucleotidase: BXY_06030, BXY_17330; 5'/3'-nucleotidase: BXY_31270.
Step 3: From the substrate of step 1: AMP <=> Adenosine. AMP + H2O <=> Adenosine + Orthophosphate (R00183, EC 3.1.3.5). Catalysed by 5'-nucleotidase: BXY_06030, BXY_17330; 5'/3'-nucleotidase: BXY_31270.
Step 4: Adenosine <=> Inosine. Adenosine + H2O <=> Inosine + Ammonia (R01560, EC 3.5.4.4). Catalysed by purine-nucleoside/S-methyl-5'-thioadenosine phosphorylase / adenosine deaminase: BXY_35250.
Step 5: Inosine <=> Hypoxanthine. Inosine + Orthophosphate <=> Hypoxanthine + alpha-D-Ribose 1-phosphate (R01863, EC 2.4.2.1). Catalysed by purine-nucleoside phosphorylase: BXY_17750; purine-nucleoside/S-methyl-5'-thioadenosine phosphorylase / adenosine deaminase: BXY_35250.
Step 6: Hypoxanthine <=> Xanthine. Reaction R01768 or R01769. No gene is listed for this step.
Step 7: Xanthine <=> Urate. Reaction R02103 or R02107. No gene is listed for this step.

UDP-MurNAc biosynthesis, Fru-6P => UDP-MurNAc (module M00995, partly present):
Step 1: D-Fructose 6-phosphate <=> D-Glucosamine 6-phosphate. L-Glutamine + D-Fructose 6-phosphate <=> L-Glutamate + D-Glucosamine 6-phosphate (R00768, EC 2.6.1.16). Catalysed by glutamine---fructose-6-phosphate transaminase (isomerizing): BXY_01180.
Step 2: D-Glucosamine 6-phosphate <=> alpha-D-Glucosamine 1-phosphate. Reaction R02060. No gene is listed for this step.
Step 3: alpha-D-Glucosamine 1-phosphate <=> N-Acetyl-alpha-D-glucosamine 1-phosphate. Reaction R05332. No gene is listed for this step.
Step 4: N-Acetyl-alpha-D-glucosamine 1-phosphate <=> UDP-N-acetyl-alpha-D-glucosamine. Reaction R00416. No gene is listed for this step.
Step 5: UDP-N-acetyl-alpha-D-glucosamine <=> UDP-N-acetyl-3-(1-carboxyvinyl)-D-glucosamine. Phosphoenolpyruvate + UDP-N-acetyl-alpha-D-glucosamine <=> UDP-N-acetyl-3-(1-carboxyvinyl)-D-glucosamine + Orthophosphate (R00660, EC 2.5.1.7). Catalysed by UDP-N-acetylglucosamine 1-carboxyvinyltransferase: BXY_13480.
Step 6: UDP-N-acetyl-3-(1-carboxyvinyl)-D-glucosamine <=> UDP-N-acetylmuramate. UDP-N-acetylmuramate + NAD+ <=> UDP-N-acetyl-3-(1-carboxyvinyl)-D-glucosamine + NADH + H+ (R03191, EC 1.3.1.98). Catalysed by UDP-N-acetylmuramate dehydrogenase: BXY_43400. Alternatively: UDP-N-acetylmuramate + NADP+ <=> UDP-N-acetyl-3-(1-carboxyvinyl)-D-glucosamine + NADPH + H+ (R03192, EC 1.3.1.98). Catalysed by UDP-N-acetylmuramate dehydrogenase: BXY_43400.

Phenylalanine biosynthesis, chorismate => phenylpyruvate => phenylalanine (module M00024, partly present):
Step 1: Chorismate <=> Prephenate (R01715, EC 5.4.99.5). Catalysed by chorismate mutase: BXY_30450.
Step 2: Prephenate <=> Phenylpyruvate. Prephenate <=> Phenylpyruvate + H2O + CO2 (R01373, EC 4.2.1.51). Catalysed by prephenate dehydratase: BXY_30470.
Step 3: Phenylpyruvate <=> L-Phenylalanine. L-Phenylalanine + 2-Oxoglutarate <=> Phenylpyruvate + L-Glutamate (R00694, EC 2.6.1.1, 2.6.1.9). Catalysed by aspartate aminotransferase: BXY_09790, BXY_44850; histidinol-phosphate aminotransferase: BXY_26700, BXY_42100.

C10-C20 isoprenoid biosynthesis, bacteria (module M00364, partly present):
Step 1: Dimethylallyl diphosphate + Isopentenyl diphosphate <=> Geranyl diphosphate. Dimethylallyl diphosphate + Isopentenyl diphosphate <=> Diphosphate + Geranyl diphosphate (R01658, EC 2.5.1.1). Catalysed by geranylgeranyl diphosphate synthase, type II: BXY_12450.
Step 2: Geranyl diphosphate + Isopentenyl diphosphate <=> trans,trans-Farnesyl diphosphate. Geranyl diphosphate + Isopentenyl diphosphate <=> Diphosphate + trans,trans-Farnesyl diphosphate (R02003, EC 2.5.1.10). Catalysed by geranylgeranyl diphosphate synthase, type II: BXY_12450.
Step 3: trans,trans-Farnesyl diphosphate + Isopentenyl diphosphate <=> Geranylgeranyl diphosphate. trans,trans-Farnesyl diphosphate + Isopentenyl diphosphate <=> Diphosphate + Geranylgeranyl diphosphate (R02061, EC 2.5.1.29). Catalysed by geranylgeranyl diphosphate synthase, type II: BXY_12450.

Methionine degradation (module M00035, partly present):
Step 1: L-Methionine <=> S-Adenosyl-L-methionine. Orthophosphate + Diphosphate + S-Adenosyl-L-methionine <=> ATP + L-Methionine + H2O (R00177, EC 2.5.1.6). Catalysed by S-adenosylmethionine synthetase: BXY_23560.
Step 2: S-Adenosyl-L-methionine <=> S-Adenosyl-L-homocysteine. S-Adenosyl-L-methionine + DNA cytosine <=> S-Adenosyl-L-homocysteine + 5-Methylcytosine in DNA (R04858, EC 2.1.1.37). Catalysed by DNA (cytosine-5)-methyltransferase 1: BXY_25280.
Step 3: S-Adenosyl-L-homocysteine <=> L-Homocysteine. S-Adenosyl-L-homocysteine + H2O <=> Adenosine + L-Homocysteine (R00192, EC 3.13.2.1). Catalysed by adenosylhomocysteinase: BXY_19150.
Step 4: L-Serine + L-Homocysteine <=> L-Cystathionine. Reaction R01290. No gene is listed for this step.

Pyrimidine ribonucleotide biosynthesis, UMP => UDP/UTP,CDP/CTP (module M00052, partly present):
Step 1: UMP <=> UDP. ATP + UMP <=> ADP + UDP (R00158, EC 2.7.4.22). Catalysed by uridylate kinase: BXY_10660.
Step 2: UDP <=> UTP. ATP + UDP <=> ADP + UTP (R00156, EC 2.7.4.6). Catalysed by nucleoside-diphosphate kinase: BXY_30360.
Step 3: UTP <=> CTP. Reaction R00571 or R00573. No gene is listed for this step.
Step 4: CTP <=> CDP. ATP + CDP <=> ADP + CTP (R00570, EC 2.7.4.6). Catalysed by nucleoside-diphosphate kinase: BXY_30360.

Propanoyl-CoA metabolism, propanoyl-CoA => succinyl-CoA (module M00741, partly present):
Step 1: Propanoyl-CoA <=> (S)-Methylmalonyl-CoA. ATP + Propanoyl-CoA + HCO3- <=> ADP + Orthophosphate + (S)-Methylmalonyl-CoA (R01859, EC 6.4.1.3). Catalysed by propionyl-CoA carboxylase beta subunit: BXY_14020, BXY_44570.
Step 2: (S)-Methylmalonyl-CoA <=> (R)-Methylmalonyl-CoA. (R)-Methylmalonyl-CoA <=> (S)-Methylmalonyl-CoA (R02765, EC 5.1.99.1). Catalysed by methylmalonyl-CoA/ethylmalonyl-CoA epimerase: BXY_46850.
Step 3: (R)-Methylmalonyl-CoA <=> Succinyl-CoA (R00833, EC 5.4.99.2). Catalysed by methylmalonyl-CoA mutase: BXY_12020, BXY_12030.

Glycine cleavage system (module M00621, partly present):
Step 1: Glycine + Lipoylprotein <=> [Protein]-S8-aminomethyldihydrolipoyllysine + CO2. Reaction R03425. No gene is listed for this step.
Step 2: [Protein]-S8-aminomethyldihydrolipoyllysine + Tetrahydrofolate <=> Dihydrolipoylprotein + 5,10-Methylenetetrahydrofolate + Ammonia (R04125, EC 2.1.2.10). Catalysed by glycine cleavage system T protein (aminomethyltransferase): BXY_36950.
Step 3: Dihydrolipoylprotein <=> Lipoylprotein. Dihydrolipoylprotein + NAD+ <=> Lipoylprotein + NADH + H+ (R03815, EC 1.8.1.4). Catalysed by dihydrolipoyl dehydrogenase: BXY_15190, BXY_23280.
